Butanoate metabolism in Clostridioides difficile ATCC 9689
Subsystem of AGORA2 Clostridioides difficile ATCC 9689, a genome-scale metabolic model of Clostridioides difficile ATCC 9689, version 2.01. It holds 17 reactions and 28 genes.

1. 4-Hydroxybutanoate:NAD+ oxidoreductase (4HBNOX), EC 1.1.1.61
   4-Hydroxybutanoate + NAD+ ⇌ H+ + NADH + Succinic semialdehyde  (cytosol)
   Genes: M018_RS0101350 or KNZ77_RS11475

2. succinate-semialdehyde dehydrogenase (NAD), reversible (SSALxr), EC 1.2.1.16, 1.2.1.24
   H2O + NAD+ + Succinic semialdehyde ⇌ 2 H+ + NADH + Succinate  (cytosol)

3. succinate-semialdehyde dehydrogenase (NADP), reversible (SSALyr), EC 1.2.1.16
   H2O + NADP+ + Succinic semialdehyde ⇌ 2 H+ + NADPH + Succinate  (cytosol)

4. acetoin dehydrogenase complex (ACTNDH), EC 2.3.1.190
   (R)-Acetoin + CoA + NAD+ ⇌ Acetaldehyde + Acetyl-CoA + H+ + NADH  (cytosol)
   Genes: M018_RS0114315 and M018_RS0114320 and M018_RS0114310 and M018_RS0114325

5. acetyl-CoA: 4-hydroxybutanoate CoA transferase (ACCOAT), EC 2.8.3.-
   4-Hydroxybutanoate + Acetyl-CoA ⇌ 4-Hydroxybutyryl-CoA + Acetate  (cytosol)
   Genes: M018_RS0101355

6. 3-hydroxybutyryl-CoA dehydratase (3HBCD), EC 4.2.1.55
   4-Hydroxybutyryl-CoA ⇌ 3-Butenoyl-CoA + H2O  (cytosol)
   Genes: M018_RS0101365

7. Vinylacetyl-CoA delta3-delta2-isomerase (3BTCOAI), EC 5.3.3.3
   3-Butenoyl-CoA ⇌ crotonoyl-CoA(4-)  (cytosol)
   Genes: M018_RS0101365

8. acyl-CoA dehydrogenase (butanoyl-CoA) (ACOAD1i)
   crotonoyl-CoA(4-) + H+ + NADH → Butanoyl-CoA + NAD+  (cytosol)
   Genes: M018_RS0107070 or M018_RS0116915 or M018_RS0119270 or KNZ77_RS05235

9. butyrate---acetoacetate CoA-transferase (BCOAACT), EC 2.8.3.9
   Acetoacetate + Butanoyl-CoA ⇌ Acetoacetyl-CoA + Butyrate  (cytosol)
   Genes: M018_RS0103135 or M018_RS0103140

10. acetoacetyl-CoA reductase reversible (PHPB2i)
   Acetoacetyl-CoA + H+ + NADPH → (S)-3-hydroxybutanoyl-CoA(4-) + NADP+  (cytosol)
   Genes: (M018_RS0107090 or KNZ77_RS05255) or (M018_RS0107090 or KNZ77_RS05255)

11. (S)-3-Hydroxybutanoyl-coa[c] 3-epimerase (3HBCOAE), EC 5.1.2.3
   (S)-3-hydroxybutanoyl-CoA(4-) ⇌ (R)-3-hydroxybutanoyl-CoA(4-)  (cytosol)

12. Butyrate kinase, reversible (BUTKr), EC 2.7.2.7
   ATP + Butyrate ⇌ ADP + Butanoyl phosphate  (cytosol)
   Genes: buk or M018_RS0101565 or buk or M018_RS0111175 or WP_003420702.1 or M018_RS0101820

13. Phosphate butyryltransferase (EC 2.3.1.19) (PBUTT)
   Butanoyl-CoA + phosphate ⇌ Butanoyl phosphate + CoA  (cytosol)
   Genes: M018_RS0101815 or M018_RS0116480 or M018_RS0111180

14. Conversion of crotonoyl-CoA to butyryl-CoA by Bcd-Etf complex (BTCOADH)
   crotonoyl-CoA(4-) + Oxidized ferredoxin + 2 H+ + 2 NADH ⇌ Butanoyl-CoA + Reduced ferredoxin + 2 NAD+  (cytosol)

15. Ferredoxin:NAD oxidoreductase, generating a proton motive force (FDNADOX_H), EC 1.18.1.3
   Reduced ferredoxin [cytosol] + NAD+ [cytosol] ⇌ Oxidized ferredoxin [cytosol] + H+ [extracellular space] + NADH [cytosol]

16. (R)-3-Hydroxybutanoate:NAD+ oxidoreductase (BDH), EC 1.1.1.30
   (R)-3-hydroxybutyrate + NAD+ ⇌ Acetoacetate + H+ + NADH  (cytosol)
   Genes: M018_RS0103145 or WP_012816323.1

17. Hydroxymethylglutaryl-CoA lyase (HMGL), EC 4.1.3.4
   Hydroxymethylglutaryl-CoA → Acetoacetate + Acetyl-CoA  (cytosol)
   Genes: M018_RS0116885 or WP_009895827.1